Tepidimicrobiaceae_MAG_03_testmultiplegenomes (TheMEMOLab/SalmonMicrobialGenomeAtlas_SMGA): Urea cycle
Organism: an organism or community that the file does not name
5 reactions and 6 genes.

- Acetyl-CoA + L-glutamate → N-acetyl-L-glutamate(2-) + Coenzyme A + proton in the cytosol. N-acetylglutamate synthase (EC 2.3.1.1), encoded by Tepidimicrobiaceae_MAG_03__testmultiplegenomes.RAST.CDS.215 or Tepidimicrobiaceae_MAG_03__testmultiplegenomes.RAST.CDS.218.
- N(2)-acetyl-L-ornithine + Water ⇌ Acetate + Ornithine in the cytosol. Acetylornithine deacetylase, reversible, encoded by Tepidimicrobiaceae_MAG_03__testmultiplegenomes.RAST.CDS.1508.
- L-arginine + Water → Ornithine + Urea in the cytosol. Arginase (EC 3.5.3.1), encoded by Tepidimicrobiaceae_MAG_03__testmultiplegenomes.RAST.CDS.742.
- L-Glutamate 5-semialdehyde → 1-Pyrroline-5-carboxylate + Water + proton in the cytosol. L-Glutamate 5-Semialdehyde Dehydratase (Spontaneous), no gene assigned.
- S-Adenosylmethioninamine + Putrescine → 5-Methylthioadenosine + proton + Spermidine in the cytosol. Spermidine Synthase (EC 2.5.1.16), encoded by Tepidimicrobiaceae_MAG_03__testmultiplegenomes.RAST.CDS.1227 or Tepidimicrobiaceae_MAG_03__testmultiplegenomes.RAST.CDS.1265.